1965551.0 (lanl/friendlyNets): Phenylalanine metabolism
Organism: Faecalibacterium sp. An122
3 reactions and 8 genes.
The model file names no subsystems; reactions are grouped by the subsystem or pathway that their identifiers have in BiGG, VMH, KEGG or MetaCyc, so a group may be only a fragment of its pathway.

reaction | equation | compartment | EC | gene rule | PMID
acetaldehyde:NAD+ oxidoreductase (CoA-acetylating) | Acetaldehyde + NAD + CoA ⇌ NADH + Acetyl-CoA + H+ | cytosol | 1.2.1.10 | WP_087385406.1 | -
4-hydroxy-2-oxopentanoate pyruvate-lyase (acetaldehyde-forming) | Pyruvate + Acetaldehyde ⇌ 4-Hydroxy-2-oxovalerate | cytosol | 4.1.3.39 | WP_087383754.1 | -
L-Phenylalanine:2-oxoglutarate aminotransferase | 2-Oxoglutarate + L-Phenylalanine ⇌ L-Glutamate + Phenylpyruvate | cytosol | 2.6.1.1, 2.6.1.5, 2.6.1.57 | WP_087385328.1 or WP_087383590.1 or WP_087385614.1 or WP_087383590.1 or WP_087382641.1 or WP_087383530.1 or WP_087385352.1 | -